# Biosynthesis of secondary metabolites - Alteromonas ulvae (part 1 of 3)
KEGG pathway auv01110
Organism: Alteromonas ulvae (Prokaryotes > Bacteria > other Gammaproteobacteria > Alteromonas)
Projected from a reference pathway through KEGG orthologs, so not all of it need apply to this organism.
Only part of this genome's gene assignments is listed here.
Class: Pathway map

[Valine/isoleucine biosynthesis, pyruvate => valine / 2-oxobutanoate => isoleucine (module M00019, complete in this genome)]
(1) Pyruvate <=> (S)-2-Acetolactate. (S)-2-Acetolactate + CO2 <=> 2 Pyruvate (R00226, EC 2.2.1.6). Catalysed by acetolactate synthase I/II/III large subunit: ACOJR9_02260, ACOJR9_17545; acetolactate synthase I/III small subunit: ilvN (ACOJR9_02265).
(2) (S)-2-Acetolactate <=> 3-Hydroxy-3-methyl-2-oxobutanoic acid (R05071, EC 1.1.1.86). Catalysed by ketol-acid reductoisomerase: ilvC (ACOJR9_18605).
(3) 3-Hydroxy-3-methyl-2-oxobutanoic acid <=> (R)-2,3-Dihydroxy-3-methylbutanoate. (R)-2,3-Dihydroxy-3-methylbutanoate + NADP+ <=> 3-Hydroxy-3-methyl-2-oxobutanoic acid + NADPH + H+ (R04440, EC 1.1.1.86). Catalysed by ketol-acid reductoisomerase: ilvC.
- Alternative to steps 2-3: (S)-2-Acetolactate => (R)-2,3-Dihydroxy-3-methylbutanoate. (R)-2,3-Dihydroxy-3-methylbutanoate + NADP+ <=> (S)-2-Acetolactate + NADPH + H+ (R04439, EC 1.1.1.86). Catalysed by ketol-acid reductoisomerase: ilvC.
(4) (R)-2,3-Dihydroxy-3-methylbutanoate <=> 3-Methyl-2-oxobutanoic acid. (R)-2,3-Dihydroxy-3-methylbutanoate <=> 3-Methyl-2-oxobutanoic acid + H2O (R04441, EC 4.2.1.9). Catalysed by dihydroxy-acid dehydratase: ilvD (ACOJR9_18020), ilvD (ACOJR9_18585).
(5) 3-Methyl-2-oxobutanoic acid <=> L-Valine. L-Valine + 2-Oxoglutarate <=> 3-Methyl-2-oxobutanoic acid + L-Glutamate (R01214, EC 2.6.1.42). Catalysed by branched-chain amino acid aminotransferase: ACOJR9_03870.
(6) New starting compound: 2-Oxobutanoate <=> (S)-2-Aceto-2-hydroxybutanoate. Pyruvate + 2-Oxobutanoate <=> (S)-2-Aceto-2-hydroxybutanoate + CO2 (R08648, EC 2.2.1.6). Catalysed by acetolactate synthase I/II/III large subunit: ACOJR9_02260, ACOJR9_17545; acetolactate synthase I/III small subunit: ilvN.
(7) (S)-2-Aceto-2-hydroxybutanoate <=> (R)-3-Hydroxy-3-methyl-2-oxopentanoate (R05069, EC 1.1.1.86). Catalysed by ketol-acid reductoisomerase: ilvC.
(8) (R)-3-Hydroxy-3-methyl-2-oxopentanoate <=> (R)-2,3-Dihydroxy-3-methylpentanoate. (R)-2,3-Dihydroxy-3-methylpentanoate + NADP+ <=> (R)-3-Hydroxy-3-methyl-2-oxopentanoate + NADPH + H+ (R05068, EC 1.1.1.86). Catalysed by ketol-acid reductoisomerase: ilvC.
(9) (R)-2,3-Dihydroxy-3-methylpentanoate <=> (S)-3-Methyl-2-oxopentanoic acid. (R)-2,3-Dihydroxy-3-methylpentanoate <=> (S)-3-Methyl-2-oxopentanoic acid + H2O (R05070, EC 4.2.1.9). Catalysed by dihydroxy-acid dehydratase: ilvD.
(10) (S)-3-Methyl-2-oxopentanoic acid <=> L-Isoleucine. L-Isoleucine + 2-Oxoglutarate <=> (S)-3-Methyl-2-oxopentanoic acid + L-Glutamate (R02199, EC 2.6.1.42). Catalysed by branched-chain amino acid aminotransferase: ACOJR9_03870.

[Histidine biosynthesis, PRPP => histidine (module M00026, complete in this genome)]
(1) 5-Phospho-alpha-D-ribose 1-diphosphate <=> 1-(5-Phospho-D-ribosyl)-ATP. 1-(5-Phospho-D-ribosyl)-ATP + Diphosphate <=> ATP + 5-Phospho-alpha-D-ribose 1-diphosphate (R01071, EC 2.4.2.17). Catalysed by ATP phosphoribosyltransferase: hisG (ACOJR9_12475).
(2) 1-(5-Phospho-D-ribosyl)-ATP <=> Phosphoribosyl-AMP. 1-(5-Phospho-D-ribosyl)-ATP + H2O <=> Phosphoribosyl-AMP + Diphosphate (R04035, EC 3.6.1.31). Catalysed by phosphoribosyl-AMP cyclohydrolase / phosphoribosyl-ATP pyrophosphohydrolase: hisIE (ACOJR9_12510).
(3) Phosphoribosyl-AMP <=> 5-(5-Phospho-D-ribosylaminoformimino)-1-(5-phosphoribosyl)-imidazole-4-carboxamide. Phosphoribosyl-AMP + H2O <=> 5-(5-Phospho-D-ribosylaminoformimino)-1-(5-phosphoribosyl)-imidazole-4-carboxamide (R04037, EC 3.5.4.19). Catalysed by phosphoribosyl-AMP cyclohydrolase / phosphoribosyl-ATP pyrophosphohydrolase: hisIE.
(4) 5-(5-Phospho-D-ribosylaminoformimino)-1-(5-phosphoribosyl)-imidazole-4-carboxamide <=> N-(5'-Phospho-D-1'-ribulosylformimino)-5-amino-1-(5''-phospho-D-ribosyl)-4-imidazolecarboxamide (R04640, EC 5.3.1.16). Catalysed by phosphoribosylformimino-5-aminoimidazole carboxamide ribotide isomerase: hisA (ACOJR9_12500).
(5) N-(5'-Phospho-D-1'-ribulosylformimino)-5-amino-1-(5''-phospho-D-ribosyl)-4-imidazolecarboxamide <=> D-erythro-1-(Imidazol-4-yl)glycerol 3-phosphate. N-(5'-Phospho-D-1'-ribulosylformimino)-5-amino-1-(5''-phospho-D-ribosyl)-4-imidazolecarboxamide + L-Glutamine <=> D-erythro-1-(Imidazol-4-yl)glycerol 3-phosphate + 1-(5'-Phosphoribosyl)-5-amino-4-imidazolecarboxamide + L-Glutamate (R04558, EC 4.3.2.10). Catalysed by imidazole glycerol-phosphate synthase subunit HisF: hisF (ACOJR9_12505); imidazole glycerol-phosphate synthase subunit HisH: hisH (ACOJR9_12495).
(6) D-erythro-1-(Imidazol-4-yl)glycerol 3-phosphate <=> 3-(Imidazol-4-yl)-2-oxopropyl phosphate. D-erythro-1-(Imidazol-4-yl)glycerol 3-phosphate <=> 3-(Imidazol-4-yl)-2-oxopropyl phosphate + H2O (R03457, EC 4.2.1.19). Catalysed by imidazoleglycerol-phosphate dehydratase / histidinol-phosphatase: hisB (ACOJR9_12490).
(7) 3-(Imidazol-4-yl)-2-oxopropyl phosphate <=> L-Histidinol phosphate. L-Histidinol phosphate + 2-Oxoglutarate <=> 3-(Imidazol-4-yl)-2-oxopropyl phosphate + L-Glutamate (R03243, EC 2.6.1.9). Catalysed by histidinol-phosphate aminotransferase: hisC (ACOJR9_12485), ACOJR9_15710.
(8) L-Histidinol phosphate <=> L-Histidinol. L-Histidinol phosphate + H2O <=> L-Histidinol + Orthophosphate (R03013, EC 3.1.3.15). Catalysed by imidazoleglycerol-phosphate dehydratase / histidinol-phosphatase: hisB.
(9) L-Histidinol <=> L-Histidinal. L-Histidinol + NAD+ <=> L-Histidinal + NADH + H+ (R03012, EC 1.1.1.23). Catalysed by histidinol dehydrogenase: hisD (ACOJR9_12480).
(10) L-Histidinal <=> L-Histidine. L-Histidinal + H2O + NAD+ <=> L-Histidine + NADH + H+ (R01163, EC 1.1.1.23). Catalysed by histidinol dehydrogenase: hisD.

[Heme biosynthesis, plants and bacteria, glutamate => heme (module M00121, complete in this genome)]
(1) L-Glutamate <=> L-Glutamyl-tRNA(Glu). tRNA(Glu) + L-Glutamate + ATP <=> L-Glutamyl-tRNA(Glu) + Diphosphate + AMP (R05578, EC 6.1.1.17). Catalysed by glutamyl-tRNA synthetase: gltX (ACOJR9_06810).
(2) L-Glutamyl-tRNA(Glu) <=> (S)-4-Amino-5-oxopentanoate. L-Glutamyl-tRNA(Glu) + NADPH + H+ <=> (S)-4-Amino-5-oxopentanoate + tRNA(Glu) + NADP+ (R04109, EC 1.2.1.70). Catalysed by glutamyl-tRNA reductase: hemA (ACOJR9_07440).
(3) (S)-4-Amino-5-oxopentanoate <=> 5-Aminolevulinate. 5-Aminolevulinate <=> (S)-4-Amino-5-oxopentanoate (R02272, EC 5.4.3.8). Catalysed by glutamate-1-semialdehyde 2,1-aminomutase: hemL (ACOJR9_01945).
(4) 5-Aminolevulinate <=> Porphobilinogen. 2 5-Aminolevulinate <=> Porphobilinogen + 2 H2O (R00036, EC 4.2.1.24). Catalysed by porphobilinogen synthase: hemB (ACOJR9_02305).
(5) Porphobilinogen <=> Hydroxymethylbilane. 4 Porphobilinogen + H2O <=> Hydroxymethylbilane + 4 Ammonia (R00084, EC 2.5.1.61). Catalysed by hydroxymethylbilane synthase: hemC (ACOJR9_01015).
(6) Hydroxymethylbilane <=> Uroporphyrinogen III. Hydroxymethylbilane <=> Uroporphyrinogen III + H2O (R03165, EC 4.2.1.75). Catalysed by uroporphyrinogen-III synthase: ACOJR9_01010.
(7) Uroporphyrinogen III <=> Coproporphyrinogen III. Uroporphyrinogen III <=> Coproporphyrinogen III + 4 CO2 (R03197, EC 4.1.1.37). Catalysed by uroporphyrinogen decarboxylase: hemE (ACOJR9_17620).
(8) Coproporphyrinogen III <=> Protoporphyrinogen IX. Coproporphyrinogen III + Oxygen <=> Protoporphyrinogen IX + 2 CO2 + 2 H2O (R03220, EC 1.3.3.3). Catalysed by coproporphyrinogen III oxidase: hemF (ACOJR9_00220). Alternatively: Coproporphyrinogen III + 2 S-Adenosyl-L-methionine <=> Protoporphyrinogen IX + 2 CO2 + 2 L-Methionine + 2 5'-Deoxyadenosine (R06895, EC 1.3.98.3). Catalysed by oxygen-independent coproporphyrinogen III oxidase: hemN (ACOJR9_11275).
(9) Protoporphyrinogen IX => Protoporphyrin. Reaction R03222 or R09489 or R12605.
(10) Protoporphyrin <=> Heme. Protoporphyrin + Fe2+ <=> Heme + 2 H+ (R00310, EC 4.98.1.1). Catalysed by protoporphyrin/coproporphyrin ferrochelatase: hemH (ACOJR9_17555).

[C5 isoprenoid biosynthesis, non-mevalonate pathway (module M00096, complete in this genome)]
(1) D-Glyceraldehyde 3-phosphate + Pyruvate <=> 1-Deoxy-D-xylulose 5-phosphate. Pyruvate + D-Glyceraldehyde 3-phosphate <=> 1-Deoxy-D-xylulose 5-phosphate + CO2 (R05636, EC 2.2.1.7). Catalysed by 1-deoxy-D-xylulose-5-phosphate synthase: dxs (ACOJR9_12710).
(2) 1-Deoxy-D-xylulose 5-phosphate <=> 2-C-Methyl-D-erythritol 4-phosphate. 2-C-Methyl-D-erythritol 4-phosphate + NADP+ <=> 1-Deoxy-D-xylulose 5-phosphate + NADPH + H+ (R05688, EC 1.1.1.267). Catalysed by 1-deoxy-D-xylulose-5-phosphate reductoisomerase: ispC (ACOJR9_04820).
(3) 2-C-Methyl-D-erythritol 4-phosphate <=> 4-(Cytidine 5'-diphospho)-2-C-methyl-D-erythritol. 2-C-Methyl-D-erythritol 4-phosphate + CTP <=> 4-(Cytidine 5'-diphospho)-2-C-methyl-D-erythritol + Diphosphate (R05633, EC 2.7.7.60). Catalysed by 2-C-methyl-D-erythritol 4-phosphate cytidylyltransferase: ispD (ACOJR9_02990).
(4) 4-(Cytidine 5'-diphospho)-2-C-methyl-D-erythritol <=> 2-Phospho-4-(cytidine 5'-diphospho)-2-C-methyl-D-erythritol. 4-(Cytidine 5'-diphospho)-2-C-methyl-D-erythritol + ATP <=> 2-Phospho-4-(cytidine 5'-diphospho)-2-C-methyl-D-erythritol + ADP (R05634, EC 2.7.1.148). Catalysed by 4-diphosphocytidyl-2-C-methyl-D-erythritol kinase: ispE (ACOJR9_07430).
(5) 2-Phospho-4-(cytidine 5'-diphospho)-2-C-methyl-D-erythritol <=> 2-C-Methyl-D-erythritol 2,4-cyclodiphosphate. 2-Phospho-4-(cytidine 5'-diphospho)-2-C-methyl-D-erythritol <=> 2-C-Methyl-D-erythritol 2,4-cyclodiphosphate + CMP (R05637, EC 4.6.1.12). Catalysed by 2-C-methyl-D-erythritol 2,4-cyclodiphosphate synthase: ispF (ACOJR9_02985).
(6) 2-C-Methyl-D-erythritol 2,4-cyclodiphosphate <=> 1-Hydroxy-2-methyl-2-butenyl 4-diphosphate. 2-C-Methyl-D-erythritol 2,4-cyclodiphosphate + 2 Reduced ferredoxin <=> 1-Hydroxy-2-methyl-2-butenyl 4-diphosphate + H2O + 2 Oxidized ferredoxin (R08689, EC 1.17.7.1). Catalysed by (E)-4-hydroxy-3-methylbut-2-enyl-diphosphate synthase: ispG (ACOJR9_13145). Alternatively: 1-Hydroxy-2-methyl-2-butenyl 4-diphosphate + H2O + Oxidized flavodoxin <=> 2-C-Methyl-D-erythritol 2,4-cyclodiphosphate + Reduced flavodoxin (R10859, EC 1.17.7.3). Catalysed by (E)-4-hydroxy-3-methylbut-2-enyl-diphosphate synthase: ispG.
(7) 1-Hydroxy-2-methyl-2-butenyl 4-diphosphate <=> Isopentenyl diphosphate. 1-Hydroxy-2-methyl-2-butenyl 4-diphosphate + 2 Reduced ferredoxin + 2 H+ <=> Isopentenyl diphosphate + 2 Oxidized ferredoxin + H2O (R05884, EC 1.17.7.4). Catalysed by 4-hydroxy-3-methylbut-2-en-1-yl diphosphate reductase: ispH (ACOJR9_12940).
(8) Isopentenyl diphosphate <=> Dimethylallyl diphosphate (R01123, EC 5.3.3.2). Catalysed by isopentenyl-diphosphate Delta-isomerase: idi (ACOJR9_11740).

[Ubiquinone biosynthesis, prokaryotes, chorismate (+ polyprenyl-PP) => ubiquinol (module M00117, complete in this genome)]
(1) Chorismate <=> 4-Hydroxybenzoate. 4-Hydroxybenzoate + Pyruvate <=> Chorismate (R01302, EC 4.1.3.40). Catalysed by chorismate lyase: ACOJR9_00445.
(2) 4-Hydroxybenzoate + all-trans-Polyprenyl diphosphate <=> 4-Hydroxy-3-polyprenylbenzoate. all-trans-Polyprenyl diphosphate + 4-Hydroxybenzoate <=> 4-Hydroxy-3-polyprenylbenzoate + Diphosphate (R05000, EC 2.5.1.39). Catalysed by 4-hydroxybenzoate polyprenyltransferase: ubiA (ACOJR9_00455).
(3) 4-Hydroxy-3-polyprenylbenzoate <=> 2-Polyprenylphenol. 2-Polyprenylphenol + CO2 <=> 4-Hydroxy-3-polyprenylbenzoate (R04985, EC 4.1.1.98). Catalysed by 4-hydroxy-3-polyprenylbenzoate decarboxylase: ubiD (ACOJR9_16880); flavin prenyltransferase: ACOJR9_01390.
(4) 2-Polyprenylphenol <=> 2-Polyprenyl-6-hydroxyphenol. 2-Polyprenylphenol + NADPH + H+ + Oxygen <=> 2-Polyprenyl-6-hydroxyphenol + NADP+ + H2O (R08768, EC 1.14.13.240). Catalysed by 2-polyprenylphenol 6-hydroxylase: ACOJR9_14330.
(5) 2-Polyprenyl-6-hydroxyphenol <=> 2-Polyprenyl-6-methoxyphenol. 2-Polyprenyl-6-hydroxyphenol + S-Adenosyl-L-methionine <=> 2-Polyprenyl-6-methoxyphenol + S-Adenosyl-L-homocysteine (R08769, EC 2.1.1.222). Catalysed by 2-polyprenyl-6-hydroxyphenyl methylase / 3-demethylubiquinone-9 3-methyltransferase: ubiG (ACOJR9_10210), ubiG (ACOJR9_17530).
(6) 2-Polyprenyl-6-methoxyphenol <=> 2-Methoxy-6-all-trans-polyprenyl-1,4-benzoquinol. Reaction R12658.
(7) 2-Methoxy-6-all-trans-polyprenyl-1,4-benzoquinol <=> 5-Methoxy-2-methyl-3-(all-trans-polyprenyl)benzene-1,4-diol. S-Adenosyl-L-methionine + 2-Methoxy-6-all-trans-polyprenyl-1,4-benzoquinol <=> S-Adenosyl-L-homocysteine + 5-Methoxy-2-methyl-3-(all-trans-polyprenyl)benzene-1,4-diol (R09737, EC 2.1.1.201). Catalysed by demethylmenaquinone methyltransferase / 2-methoxy-6-polyprenyl-1,4-benzoquinol methylase: ubiE (ACOJR9_16950).
(8) 5-Methoxy-2-methyl-3-(all-trans-polyprenyl)benzene-1,4-diol <=> 3-Demethylubiquinol. 5-Methoxy-2-methyl-3-(all-trans-polyprenyl)benzene-1,4-diol + Reduced acceptor + Oxygen <=> 3-Demethylubiquinol + Acceptor + H2O (R12067, EC 1.14.99.60). Catalysed by 3-demethoxyubiquinol 3-hydroxylase: ACOJR9_07285; 3-demethoxyubiquinol 3-hydroxylase: ACOJR9_11015.
(9) 3-Demethylubiquinol <=> Ubiquinol. S-Adenosyl-L-methionine + 3-Demethylubiquinol <=> S-Adenosyl-L-homocysteine + Ubiquinol (R12657, EC 2.1.1.64). Catalysed by 2-polyprenyl-6-hydroxyphenyl methylase / 3-demethylubiquinone-9 3-methyltransferase: ubiG.

[Siroheme biosynthesis, glutamyl-tRNA => siroheme (module M00846, complete in this genome)]
(1) L-Glutamyl-tRNA(Glu) <=> (S)-4-Amino-5-oxopentanoate. Reaction R04109 (hemA), as in step 2 of module M00121.
(2) (S)-4-Amino-5-oxopentanoate <=> 5-Aminolevulinate. Reaction R02272 (hemL), as in step 3 of module M00121.
(3) 5-Aminolevulinate <=> Porphobilinogen. Reaction R00036 (hemB), as in step 4 of module M00121.
(4) Porphobilinogen <=> Hydroxymethylbilane. Reaction R00084 (hemC), as in step 5 of module M00121.
(5) Hydroxymethylbilane <=> Uroporphyrinogen III. Reaction R03165 (ACOJR9_01010), as in step 6 of module M00121.
(6) Uroporphyrinogen III <=> Precorrin 2. 2 S-Adenosyl-L-methionine + Uroporphyrinogen III <=> 2 S-Adenosyl-L-homocysteine + Precorrin 2 (R03194, EC 2.1.1.107). Catalysed by uroporphyrin-III C-methyltransferase / precorrin-2 dehydrogenase / sirohydrochlorin ferrochelatase: cobA (ACOJR9_00535), cysG (ACOJR9_03110); uroporphyrin-III C-methyltransferase: ACOJR9_01005.
(7) Precorrin 2 <=> Sirohydrochlorin. Precorrin 2 + NAD+ <=> Sirohydrochlorin + NADH + H+ (R03947, EC 1.3.1.76). Catalysed by uroporphyrin-III C-methyltransferase / precorrin-2 dehydrogenase / sirohydrochlorin ferrochelatase: cobA, cysG.
(8) Sirohydrochlorin <=> Siroheme. Siroheme + 2 H+ <=> Fe2+ + Sirohydrochlorin (R02864, EC 4.99.1.4). Catalysed by uroporphyrin-III C-methyltransferase / precorrin-2 dehydrogenase / sirohydrochlorin ferrochelatase: cobA, cysG.

[Shikimate pathway, phosphoenolpyruvate + erythrose-4P => chorismate (module M00022, complete in this genome)]
(1) Phosphoenolpyruvate + D-Erythrose 4-phosphate <=> 2-Dehydro-3-deoxy-D-arabino-heptonate 7-phosphate. Phosphoenolpyruvate + D-Erythrose 4-phosphate + H2O <=> 2-Dehydro-3-deoxy-D-arabino-heptonate 7-phosphate + Orthophosphate (R01826, EC 2.5.1.54). Catalysed by 3-deoxy-7-phosphoheptulonate synthase: ACOJR9_06115, ACOJR9_06660.
(2) 2-Dehydro-3-deoxy-D-arabino-heptonate 7-phosphate <=> 3-Dehydroquinate. 2-Dehydro-3-deoxy-D-arabino-heptonate 7-phosphate <=> 3-Dehydroquinate + Orthophosphate (R03083, EC 4.2.3.4). Catalysed by 3-dehydroquinate synthase: aroB (ACOJR9_02060).
(3) 3-Dehydroquinate <=> 3-Dehydroshikimate. 3-Dehydroquinate <=> 3-Dehydroshikimate + H2O (R03084, EC 4.2.1.10). Catalysed by 3-dehydroquinate dehydratase II: aroQ (ACOJR9_18060).
(4) 3-Dehydroshikimate <=> Shikimate. Shikimate + NADP+ <=> 3-Dehydroshikimate + NADPH + H+ (R02413, EC 1.1.1.25). Catalysed by shikimate dehydrogenase: aroE (ACOJR9_00235).
(5) Shikimate <=> Shikimate 3-phosphate. ATP + Shikimate <=> ADP + Shikimate 3-phosphate (R02412, EC 2.7.1.71). Catalysed by shikimate kinase: aroK (ACOJR9_02065).
(6) Shikimate 3-phosphate <=> 5-O-(1-Carboxyvinyl)-3-phosphoshikimate. Phosphoenolpyruvate + Shikimate 3-phosphate <=> Orthophosphate + 5-O-(1-Carboxyvinyl)-3-phosphoshikimate (R03460, EC 2.5.1.19). Catalysed by 3-phosphoshikimate 1-carboxyvinyltransferase: aroA (ACOJR9_10195).
(7) 5-O-(1-Carboxyvinyl)-3-phosphoshikimate <=> Chorismate. 5-O-(1-Carboxyvinyl)-3-phosphoshikimate <=> Chorismate + Orthophosphate (R01714, EC 4.2.3.5). Catalysed by chorismate synthase: aroC (ACOJR9_05710).

[Tryptophan biosynthesis, chorismate => tryptophan (module M00023, complete in this genome)]
(1) Chorismate <=> Anthranilate. Chorismate + Ammonia <=> Anthranilate + Pyruvate + H2O (R00985, EC 4.1.3.27). Catalysed by anthranilate synthase component I: ACOJR9_06960; anthranilate synthase component II: ACOJR9_02020, ACOJR9_06955. Alternatively: Chorismate + L-Glutamine <=> Anthranilate + Pyruvate + L-Glutamate (R00986, EC 4.1.3.27). Catalysed by anthranilate synthase component I: ACOJR9_06960; anthranilate synthase component II: ACOJR9_02020, ACOJR9_06955.
(2) Anthranilate <=> N-(5-Phospho-D-ribosyl)anthranilate. N-(5-Phospho-D-ribosyl)anthranilate + Diphosphate <=> Anthranilate + 5-Phospho-alpha-D-ribose 1-diphosphate (R01073, EC 2.4.2.18). Catalysed by anthranilate phosphoribosyltransferase: trpD (ACOJR9_06950).
(3) N-(5-Phospho-D-ribosyl)anthranilate <=> 1-(2-Carboxyphenylamino)-1-deoxy-D-ribulose 5-phosphate (R03509, EC 5.3.1.24). Catalysed by indole-3-glycerol phosphate synthase / phosphoribosylanthranilate isomerase: trpCF (ACOJR9_06945).
(4) 1-(2-Carboxyphenylamino)-1-deoxy-D-ribulose 5-phosphate <=> Indoleglycerol phosphate. 1-(2-Carboxyphenylamino)-1-deoxy-D-ribulose 5-phosphate <=> Indoleglycerol phosphate + CO2 + H2O (R03508, EC 4.1.1.48). Catalysed by indole-3-glycerol phosphate synthase / phosphoribosylanthranilate isomerase: trpCF.
(5) Indoleglycerol phosphate <=> L-Tryptophan. L-Serine + Indoleglycerol phosphate <=> L-Tryptophan + D-Glyceraldehyde 3-phosphate + H2O (R02722, EC 4.2.1.20). Catalysed by tryptophan synthase alpha chain: trpA (ACOJR9_06935); tryptophan synthase beta chain: trpB (ACOJR9_06940).

[Glyoxylate cycle (module M00012, complete in this genome)]
(1) Acetyl-CoA + Oxaloacetate <=> Citrate. Citrate + CoA <=> Acetyl-CoA + H2O + Oxaloacetate (R00351, EC 2.3.3.1, 2.3.3.5). Catalysed by citrate synthase: ACOJR9_09340; 2-methylcitrate synthase: prpC (ACOJR9_15075).
(2) Citrate <=> cis-Aconitate. Citrate <=> cis-Aconitate + H2O (R01325, EC 4.2.1.3). Catalysed by aconitate hydratase 2 / 2-methylisocitrate dehydratase: ACOJR9_03560; aconitate hydratase A / 2-methylisocitrate dehydratase: acnA (ACOJR9_01765).
(3) cis-Aconitate <=> Isocitrate. Isocitrate <=> cis-Aconitate + H2O (R01900, EC 4.2.1.3). Catalysed by aconitate hydratase 2 / 2-methylisocitrate dehydratase: ACOJR9_03560; aconitate hydratase A / 2-methylisocitrate dehydratase: acnA.
(4) Isocitrate <=> Glyoxylate. Isocitrate <=> Succinate + Glyoxylate (R00479, EC 4.1.3.1). Catalysed by isocitrate/methylisocitrate lyase: ACOJR9_13365.
(5) Acetyl-CoA + Glyoxylate <=> (S)-Malate. (S)-Malate + CoA <=> Acetyl-CoA + H2O + Glyoxylate (R00472, EC 2.3.3.9). Catalysed by malate synthase: ACOJR9_13375.
(6) (S)-Malate <=> Oxaloacetate. (S)-Malate + NAD+ <=> Oxaloacetate + NADH + H+ (R00342, EC 1.1.1.37). Catalysed by malate dehydrogenase: mdh (ACOJR9_16170).

[Threonine biosynthesis, aspartate => homoserine => threonine (module M00018, complete in this genome)]
(1) L-Aspartate <=> 4-Phospho-L-aspartate. ATP + L-Aspartate <=> ADP + 4-Phospho-L-aspartate (R00480, EC 2.7.2.4). Catalysed by aspartate kinase: lysC (ACOJR9_03595); bifunctional aspartokinase / homoserine dehydrogenase 1: thrA (ACOJR9_14875).
(2) 4-Phospho-L-aspartate <=> L-Aspartate 4-semialdehyde. L-Aspartate 4-semialdehyde + Orthophosphate + NADP+ <=> 4-Phospho-L-aspartate + NADPH + H+ (R02291, EC 1.2.1.11). Catalysed by aspartate-semialdehyde dehydrogenase: asd (ACOJR9_06520), ACOJR9_12165.
(3) L-Aspartate 4-semialdehyde <=> L-Homoserine. L-Homoserine + NAD+ <=> L-Aspartate 4-semialdehyde + NADH + H+ (R01773, EC 1.1.1.3). Catalysed by bifunctional aspartokinase / homoserine dehydrogenase 1: thrA. Alternatively: L-Homoserine + NADP+ <=> L-Aspartate 4-semialdehyde + NADPH + H+ (R01775, EC 1.1.1.3). Catalysed by bifunctional aspartokinase / homoserine dehydrogenase 1: thrA.
(4) L-Homoserine <=> O-Phospho-L-homoserine. ATP + L-Homoserine <=> ADP + O-Phospho-L-homoserine (R01771, EC 2.7.1.39). Catalysed by homoserine kinase: thrB (ACOJR9_14870).
(5) O-Phospho-L-homoserine <=> L-Threonine. O-Phospho-L-homoserine + H2O <=> L-Threonine + Orthophosphate (R01466, EC 4.2.3.1). Catalysed by threonine synthase: thrC (ACOJR9_14865).

[Lycopene biosynthesis, geranylgeranyl-PP => lycopene (module M00097, complete in this genome)]
(1) Geranylgeranyl diphosphate <=> Prephytoene diphosphate. 2 Geranylgeranyl diphosphate <=> Diphosphate + Prephytoene diphosphate (R02065, EC 2.5.1.32). Catalysed by 15-cis-phytoene synthase: ACOJR9_11755.
(2) Prephytoene diphosphate <=> 15-cis-Phytoene. Prephytoene diphosphate <=> Diphosphate + 15-cis-Phytoene (R04218, EC 2.5.1.32). Catalysed by 15-cis-phytoene synthase: ACOJR9_11755.
(3) 15-cis-Phytoene <=> 15,9'-dicis-Phytofluene. Reaction R09653.
(4) 15,9'-dicis-Phytofluene <=> 9,15,9'-tricis-zeta-Carotene. Reaction R09654.
(5) 9,15,9'-tricis-zeta-Carotene <=> 9,9'-dicis-zeta-Carotene. Reaction R09655.
(6) 9,9'-dicis-zeta-Carotene <=> 7,9,9'-tricis-Neurosporene. Reaction R09656.
(7) 7,9,9'-tricis-Neurosporene <=> 7,9,7',9'-tetracis-Lycopene. Reaction R09658.
(8) 7,9,7',9'-tetracis-Lycopene <=> Lycopene. Reaction R07512.
(9) From the product of step 2: 15-cis-Phytoene <=> all-trans-Phytofluene. 15-cis-Phytoene + Acceptor <=> all-trans-Phytofluene + Reduced acceptor (R09692, EC 1.3.99.28, 1.3.99.29, 1.3.99.31). Catalysed by phytoene desaturase: crtI (ACOJR9_11760).
(10) all-trans-Phytofluene <=> all-trans-zeta-Carotene. all-trans-Phytofluene + Acceptor <=> all-trans-zeta-Carotene + Reduced acceptor (R04787, EC 1.3.99.28, 1.3.99.29, 1.3.99.31). Catalysed by phytoene desaturase: crtI.
(11) all-trans-zeta-Carotene <=> all-trans-Neurosporene. all-trans-zeta-Carotene + Reduced acceptor + Oxygen <=> all-trans-Neurosporene + 2 H2O + Acceptor (R04798, EC 1.3.99.26, 1.3.99.28, 1.3.99.31). Catalysed by phytoene desaturase: crtI.
(12) all-trans-Neurosporene <=> Lycopene. all-trans-Neurosporene + Reduced acceptor + Oxygen <=> Lycopene + Acceptor + 2 H2O (R04800, EC 1.3.99.26, 1.3.99.31). Catalysed by phytoene desaturase: crtI.

[Leucine biosynthesis, 2-oxoisovalerate => 2-oxoisocaproate (module M00432, complete in this genome)]
(1) 3-Methyl-2-oxobutanoic acid + Acetyl-CoA <=> alpha-Isopropylmalate. alpha-Isopropylmalate + CoA <=> Acetyl-CoA + 3-Methyl-2-oxobutanoic acid + H2O (R01213, EC 2.3.3.13). Catalysed by 2-isopropylmalate synthase: leuA (ACOJR9_04525).
(2) alpha-Isopropylmalate <=> (2R,3S)-3-Isopropylmalate. alpha-Isopropylmalate <=> 2-Isopropylmaleate + H2O (R03968, EC 4.2.1.33). Catalysed by 3-isopropylmalate/(R)-2-methylmalate dehydratase large subunit: leuC (ACOJR9_04515); 3-isopropylmalate/(R)-2-methylmalate dehydratase small subunit: leuD (ACOJR9_04510). Then: (2R,3S)-3-Isopropylmalate <=> 2-Isopropylmaleate + H2O (R04001, EC 4.2.1.33). Catalysed by 3-isopropylmalate/(R)-2-methylmalate dehydratase large subunit: leuC; 3-isopropylmalate/(R)-2-methylmalate dehydratase small subunit: leuD.
(3) (2R,3S)-3-Isopropylmalate => 4-Methyl-2-oxopentanoate. (2R,3S)-3-Isopropylmalate + NAD+ <=> (2S)-2-Isopropyl-3-oxosuccinate + NADH + H+ (R04426, EC 1.1.1.85). Catalysed by 3-isopropylmalate dehydrogenase: leuB (ACOJR9_04520). Then: 4-Methyl-2-oxopentanoate + CO2 <=> (2S)-2-Isopropyl-3-oxosuccinate (R01652). Non-enzymatic.

[dTDP-L-Rha biosynthesis, Glc-1P => dTDP-L-Rha (module M00793, complete in this genome)]
(1) D-Glucose 1-phosphate <=> dTDP-glucose. dTTP + D-Glucose 1-phosphate <=> Diphosphate + dTDP-glucose (R02328, EC 2.7.7.24). Catalysed by glucose-1-phosphate thymidylyltransferase: rfbA (ACOJR9_16550).
(2) dTDP-glucose <=> dTDP-4-oxo-6-deoxy-D-glucose. dTDP-glucose <=> dTDP-4-oxo-6-deoxy-D-glucose + H2O (R06513, EC 4.2.1.46). Catalysed by dTDP-glucose 4,6-dehydratase: rfbB (ACOJR9_16535).
(3) dTDP-4-oxo-6-deoxy-D-glucose <=> dTDP-4-dehydro-beta-L-rhamnose (R06514, EC 5.1.3.13). Catalysed by dTDP-4-dehydrorhamnose 3,5-epimerase: rfbC (ACOJR9_16545).
(4) dTDP-4-dehydro-beta-L-rhamnose <=> dTDP-L-rhamnose. dTDP-L-rhamnose + NADP+ <=> dTDP-4-dehydro-beta-L-rhamnose + NADPH + H+ (R02777, EC 1.1.1.133). Catalysed by dTDP-4-dehydrorhamnose reductase: rfbD (ACOJR9_16540).

[C10-C20 isoprenoid biosynthesis, bacteria (module M00364, complete in this genome)]
(1) Dimethylallyl diphosphate + Isopentenyl diphosphate <=> Geranyl diphosphate. Dimethylallyl diphosphate + Isopentenyl diphosphate <=> Diphosphate + Geranyl diphosphate (R01658, EC 2.5.1.1). Catalysed by farnesyl diphosphate synthase: ACOJR9_12705; geranylgeranyl diphosphate synthase, type I: ACOJR9_11765.
(2) Geranyl diphosphate + Isopentenyl diphosphate <=> trans,trans-Farnesyl diphosphate. Geranyl diphosphate + Isopentenyl diphosphate <=> Diphosphate + trans,trans-Farnesyl diphosphate (R02003, EC 2.5.1.10). Catalysed by farnesyl diphosphate synthase: ACOJR9_12705; geranylgeranyl diphosphate synthase, type I: ACOJR9_11765.
(3) trans,trans-Farnesyl diphosphate + Isopentenyl diphosphate <=> Geranylgeranyl diphosphate. trans,trans-Farnesyl diphosphate + Isopentenyl diphosphate <=> Diphosphate + Geranylgeranyl diphosphate (R02061, EC 2.5.1.29). Catalysed by geranylgeranyl diphosphate synthase, type I: ACOJR9_11765.

[Cysteine biosynthesis, serine => cysteine (module M00021, complete in this genome)]
(1) L-Serine <=> O-Acetyl-L-serine. L-Serine + Acetyl-CoA <=> O-Acetyl-L-serine + CoA (R00586, EC 2.3.1.30). Catalysed by serine O-acetyltransferase: cysE (ACOJR9_01335), cysE (ACOJR9_13240).
(2) O-Acetyl-L-serine + Hydrogen sulfide <=> L-Cysteine. O-Acetyl-L-serine + Hydrogen sulfide <=> L-Cysteine + Acetate (R00897, EC 2.5.1.47). Catalysed by cysteine synthase: cysK (ACOJR9_10420).

[Riboflavin biosynthesis, plants and bacteria, GTP => riboflavin/FMN/FAD (module M00125, partly present)]
(1) GTP <=> 2,5-Diamino-6-(5-phospho-D-ribosylamino)pyrimidin-4(3H)-one. GTP + 4 H2O <=> Formate + 2,5-Diamino-6-(5-phospho-D-ribosylamino)pyrimidin-4(3H)-one + 2 Orthophosphate (R00425, EC 3.5.4.25). Catalysed by GTP cyclohydrolase II: ribA (ACOJR9_01290); 3,4-dihydroxy 2-butanone 4-phosphate synthase / GTP cyclohydrolase II: ribBA (ACOJR9_12735).
